One subsystem of filtered-Reactions.tbl (DriesClose/Validation-PaRMMoSaHN), a genome-scale metabolic model of an organism or community that the file does not name: 33 reactions.

1. Butanoate:CoA ligase (AMP-forming), EC 6.2.1.3
   ATP + CoA + Butyrate => PPi + H+ + AMP + Butyryl-CoA  (cytosol)

2. Palmitate:CoA ligase (AMP-forming), EC 6.2.1.3
   ATP + CoA + Palmitate => PPi + H+ + AMP + Palmitoyl-CoA  (cytosol)

3. FACOAL140(ISO), EC 6.2.1.3
   ATP + CoA + fa1 => PPi + AMP + fa1coa  (cytosol)

4. FACOAL150(anteiso), EC 6.2.1.3
   ATP + CoA + fa4 => PPi + AMP + fa4coa  (cytosol)

5. FACOAL150(ISO), EC 6.2.1.3
   ATP + CoA + fa3 => PPi + AMP + fa3coa  (cytosol)

6. FACOAL160(ISO), EC 6.2.1.3
   ATP + CoA + fa6 => PPi + AMP + fa6coa  (cytosol)

7. FACOAL170(anteiso), EC 6.2.1.3
   ATP + CoA + fa12 => PPi + AMP + fa12coa  (cytosol)

8. FACOAL170(ISO), EC 6.2.1.3
   ATP + CoA + fa11 => PPi + AMP + fa11coa  (cytosol)

9. acyl-coenzyme A ligase, EC 6.2.1.3
   ATP + CoA + Myristic acid => PPi + H+ + AMP + Myristoyl-CoA  (cytosol)

10. fatty-acid-CoA ligase (decanoate transport via vectoral Co-A coupling), EC 6.2.1.3
   ATP [cytosol] + CoA [cytosol] + H+ [extracellular space] + Decanoate [extracellular space] => PPi [cytosol] + 2 H+ [cytosol] + AMP [cytosol] + Decanoyl-CoA [cytosol]

11. fatty-acid-CoA ligase (dodecanoate transport via vectoral Co-A coupling), EC 6.2.1.3
   ATP [cytosol] + CoA [cytosol] + H+ [extracellular space] + ddca [extracellular space] => PPi [cytosol] + 2 H+ [cytosol] + AMP [cytosol] + Lauroyl-CoA [cytosol]

12. fatty-acid-CoA ligase (tetradecanoate transport via vectoral Co-A coupling), EC 6.2.1.3
   ATP [cytosol] + CoA [cytosol] + H+ [extracellular space] + Myristic acid [extracellular space] => PPi [cytosol] + 2 H+ [cytosol] + AMP [cytosol] + Myristoyl-CoA [cytosol]

13. fatty-acid-CoA ligase (tetradecenoate transport via vectoral Co-A coupling), EC 6.2.1.3
   ATP [cytosol] + CoA [cytosol] + H+ [extracellular space] + tetradecenoate [extracellular space] => PPi [cytosol] + H+ [cytosol] + AMP [cytosol] + Tetradecenoyl-CoA [cytosol]

14. fatty-acid-CoA ligase (hexadecanoate transport via vectoral Co-A coupling), EC 6.2.1.3
   ATP [cytosol] + CoA [cytosol] + H+ [extracellular space] + Palmitate [extracellular space] => PPi [cytosol] + 2 H+ [cytosol] + AMP [cytosol] + Palmitoyl-CoA [cytosol]

15. fatty-acid-CoA ligase (hexadecenoate transport via vectoral Co-A coupling), EC 6.2.1.3
   ATP [cytosol] + CoA [cytosol] + H+ [extracellular space] + hexadecenoate [extracellular space] => PPi [cytosol] + H+ [cytosol] + AMP [cytosol] + Hexadecenoyl-CoA [cytosol]

16. fatty-acid-CoA ligase (octadecanoate transport via vectoral Co-A coupling), EC 6.2.1.3
   ATP [cytosol] + CoA [cytosol] + H+ [extracellular space] + ocdca [extracellular space] => PPi [cytosol] + 2 H+ [cytosol] + AMP [cytosol] + strcoa [cytosol]

17. fatty-acid-CoA ligase (octadecenoate transport via vectoral Co-A coupling), EC 6.2.1.3
   ATP [cytosol] + CoA [cytosol] + H+ [extracellular space] + octadecenoate [extracellular space] => PPi [cytosol] + H+ [cytosol] + AMP [cytosol] + Octadecenoyl-CoA [cytosol]

18. fatty-acid-CoA ligase (hexanoate transport via vectoral Co-A coupling), EC 6.2.1.3
   ATP [cytosol] + CoA [cytosol] + H+ [extracellular space] + Hexanoate [extracellular space] => PPi [cytosol] + 2 H+ [cytosol] + AMP [cytosol] + Hexanoyl-CoA [cytosol]

19. fatty-acid-CoA ligase (octanoate transport via vectoral Co-A coupling), EC 6.2.1.3
   ATP [cytosol] + CoA [cytosol] + H+ [extracellular space] + octanoate [extracellular space] => PPi [cytosol] + 2 H+ [cytosol] + AMP [cytosol] + Octanoyl-CoA [cytosol]

20. octanoyl-CoA ligase, EC 6.2.1.3
   ATP + CoA + octanoate => PPi + H+ + AMP + Octanoyl-CoA  (cytosol)

21. fatty-acid--CoA ligase (octadecynoate), EC 6.2.1.3
   ATP + CoA + octadecynoate => PPi + AMP + Octadecynoyl-CoA  (cytosol)

22. acyl-coenzyme A ligase, EC 6.2.1.3
   ATP + CoA + ocdca => PPi + H+ + AMP + strcoa  (cytosol)

23. acyl-coenzyme A ligase, EC 6.2.1.3
   ATP + CoA + ddca => PPi + H+ + AMP + Lauroyl-CoA  (cytosol)

24. fatty-acid--CoA ligase (decanoate), peroxisomal, EC 6.2.1.3
   ATP + CoA + Decanoate => PPi + H+ + AMP + Decanoyl-CoA  (cytosol)

25. fatty-acid--CoA ligase (Iso-C16:1), EC 6.2.1.3
   ATP + CoA + Fatty acid (Iso-C16:1) <=> PPi + H+ + AMP + Iso-C16:1 CoA  (cytosol)

26. fatty-acid--CoA ligase (anteiso-C17:1), EC 6.2.1.3
   ATP + CoA + Fatty acid (Anteiso-C17:1) <=> PPi + H+ + AMP + Anteiso-C17:1 CoA  (cytosol)

27. fatty-acid--CoA ligase (Iso-C17:1), EC 6.2.1.3
   ATP + CoA + Fatty acid (Iso-C17:1) <=> PPi + H+ + AMP + Iso-C17:1 CoA  (cytosol)

28. fatty-acid--CoA ligase (Iso-C14:0), EC 6.2.1.3
   ATP + CoA + fa1 => PPi + AMP + Iso-C14:0 CoA  (cytosol)

29. fatty-acid--CoA ligase (anteiso-C15:0), EC 6.2.1.3
   ATP + CoA + fa4 => PPi + AMP + Anteiso-C15:0 CoA  (cytosol)

30. fatty-acid--CoA ligase (Iso-C15:0), EC 6.2.1.3
   ATP + CoA + fa3 => PPi + AMP + Iso-C15:0 CoA  (cytosol)

31. fatty-acid--CoA ligase (Iso-C16:0), EC 6.2.1.3
   ATP + CoA + fa6 => PPi + AMP + Iso-C16:0 CoA  (cytosol)

32. fatty-acid--CoA ligase (Iso-C17:0), EC 6.2.1.3
   ATP + CoA + fa11 => PPi + AMP + Iso-C17:0 CoA  (cytosol)

33. acyl coa transferase (c18:1(c9)), EC 6.2.1.3
   ATP + CoA + Oleate => PPi + H+ + AMP + cis-octadec-9-enoyl-coa  (cytosol)

Subsystem: phosphatidylcholine acyl editing